Fatty acid elongation in Carnobacterium maltaromaticum
Subsystem of Carnobacterium_maltaromaticum_S41_bc36_testmultiplegenomes (TheMEMOLab/SalmonMicrobialGenomeAtlas_SMGA), a genome-scale metabolic model of Carnobacterium maltaromaticum. It holds 6 reactions and 1 gene.
The model file names no subsystems; reactions are grouped by the subsystem or pathway that their identifiers have in BiGG, VMH, KEGG or MetaCyc, so a group may be only a fragment of its pathway.

1. butanoyl CoA acetyl CoA C butanoyltransferase (R_rxn00874), EC 2.3.1.16, 2.3.1.9
   Acetyl-CoA + Butanoyl-CoA <-> Coenzyme A + 3-Oxohexanoyl-CoA  (cytosol)
   Genes: Carnobacterium_maltaromaticum_S41_bc36__testmultiplegenomes.RAST.CDS.3646 or Carnobacterium_maltaromaticum_S41_bc36__testmultiplegenomes.RAST.CDS.3646

2. Octanoyl CoA acetyl CoA C acyltransferase (R_rxn02680), EC 2.3.1.16
   Acetyl-CoA + Octanoyl-CoA (n-C8:0CoA) <-> Coenzyme A + 3-Oxodecanoyl-CoA  (cytosol)
   Genes: Carnobacterium_maltaromaticum_S41_bc36__testmultiplegenomes.RAST.CDS.3646 or Carnobacterium_maltaromaticum_S41_bc36__testmultiplegenomes.RAST.CDS.3646

3. myristoyl CoA acetylCoA C myristoyltransferase (R_rxn02804), EC 2.3.1.155, 2.3.1.16
   Acetyl-CoA + Tetradecanoyl-CoA (n-C14:0CoA) <-> Coenzyme A + 3-Oxohexadecanoyl-CoA  (cytosol)
   Genes: Carnobacterium_maltaromaticum_S41_bc36__testmultiplegenomes.RAST.CDS.3646

4. Decanoyl CoA acetyl CoA C acyltransferase (R_rxn03243), EC 2.3.1.16
   Acetyl-CoA + Decanoyl-CoA (n-C10:0CoA) <-> Coenzyme A + 3-Oxododecanoyl-CoA  (cytosol)
   Genes: Carnobacterium_maltaromaticum_S41_bc36__testmultiplegenomes.RAST.CDS.3646 or Carnobacterium_maltaromaticum_S41_bc36__testmultiplegenomes.RAST.CDS.3646

5. Hexanoyl CoA acetyl CoA C acyltransferase (R_rxn03248), EC 2.3.1.16
   Acetyl-CoA + Hexanoyl-CoA (n-C6:0CoA) <-> Coenzyme A + 3-Oxooctanoyl-CoA  (cytosol)
   Genes: Carnobacterium_maltaromaticum_S41_bc36__testmultiplegenomes.RAST.CDS.3646

6. Lauroyl CoA acetyl CoA C acyltransferase (R_rxn06510), EC 2.3.1.16
   Acetyl-CoA + Dodecanoyl-CoA (n-C12:0CoA) <-> Coenzyme A + 3-Oxotetradecanoyl-CoA  (cytosol)
   Genes: Carnobacterium_maltaromaticum_S41_bc36__testmultiplegenomes.RAST.CDS.3646 or Carnobacterium_maltaromaticum_S41_bc36__testmultiplegenomes.RAST.CDS.3646